One subsystem of Generic genome-scale metabolic model of Homo sapiens (QuantitativeBiology/ai-hackathon-humangem), a genome-scale metabolic model of Homo sapiens: 19 reactions and 22 genes.

1. Ketohexokinase (D-Tagatose), EC 2.7.1.3
   ATP + D-tagatose => ADP + H+ + D-Tagatose 1-Phosphate  (cytosol)
   Genes: KHK
   Evidence: PMID 33715524, 2469615, 19158351
   MetaNetX MNXR100938

2. D-Tagatose 1-Phosphate D-Glyceraldehyde-3-Phosphate-Lyase, EC 4.1.2.13
   D-Tagatose 1-Phosphate <=> DHAP + glyceraldehyde  (cytosol)
   Genes: ALDOB
   Evidence: PMID 33715524
   MetaNetX MNXR99463

3. fructose-bisphosphate aldolase (D-tagatose-6-phosphate), EC 4.1.2.13
   D-tagatose-6-phosphate <=> DHAP + glyceraldehyde  (cytosol)
   Genes: ALDOC or ALDOB or ALDOA
   Evidence: PMID 33715524

4. UTP:alpha-D-glucose-1-phosphate uridylyltransferase, EC 2.7.7.9
   glucose-1-phosphate + H+ + UTP => PPi + UDP-glucose  (cytosol)
   Genes: UGP2
   Evidence: PMID 223665, 4433565, 4436332, 6318818, 6320876, 8612650
   Rhea 19889; KEGG R00289; MetaNetX MNXR152165

5. UDP-glucose 4-epimerase, EC 5.1.3.2
   UDP-galactose <=> UDP-glucose  (cytosol)
   Genes: GALE
   Evidence: PMID 191453, 845161
   Rhea 22168; KEGG R00291; MetaNetX MNXR152254

6. UDP-glucose:alpha-D-galactose-1-phosphate uridylyltransferase, EC 2.7.7.12
   glucose-1-phosphate + UDP-galactose <=> alpha-D-galactose-1-phosphate + UDP-glucose  (cytosol)
   Genes: GALT
   Evidence: PMID 22461411, 27005423
   Rhea 13989; KEGG R00955; MetaNetX MNXR152268

7. UTP:alpha-D-galactose-1-phosphate uridylyltransferase, EC 2.7.7.10
   alpha-D-galactose-1-phosphate + H+ + UTP => PPi + UDP-galactose  (cytosol)
   Genes: UGP2
   Evidence: PMID 10799308, 12626383, 15862277
   Rhea 14209; KEGG R00502; MetaNetX MNXR144933
   Note: Minor side activity of UGP2: GALT is about 1000-fold more active toward galactose-1-phosphate in liver (PMID:15862277, mouse), and galactose-1-phosphate inhibits human UGP2 (Ki 0.47 mM, PMID:12626383).

8. galactokinase (galactose), EC 2.7.1.6
   ATP + galactose => ADP + alpha-D-galactose-1-phosphate + H+  (cytosol)
   Genes: GALK1 or GALK2
   Evidence: PMID 12694189, 7542884
   Rhea 13553; KEGG R01092; MetaNetX MNXR198785

9. sucrose glucohydrolase, EC 3.2.1.10, 3.2.1.20, 3.2.1.48
   H2O + sucrose => fructose + glucose  (extracellular)
   Genes: SI or GANC or MGAM
   Evidence: PMID 12055199
   KEGG R00801; MetaNetX MNXR189862

10. 3-Ketolactose galactohydrolase, EC 3.2.1.23
   3-keto-beta-D-galactose + glucose <=> 3-ketolactose + H2O  (extracellular)
   Genes: LCT and GLB1L and GLB1 and TMPPE
   Evidence: PMID 3109378
   KEGG R04783; MetaNetX MNXR146798, MNXR148977

11. Lactose:(acceptor) 3-oxidoreductase, EC 1.1.99.13
   lactose + NAD+ <=> 3-ketolactose + H+ + NADH  (extracellular)
   KEGG R01680

12. Lactose galactohydrolase, EC 3.2.1.23, 3.2.1.108
   H2O + lactose => galactose + glucose  (extracellular)
   Genes: LCT and GLB1L and GLB1 and TMPPE
   Evidence: PMID 6786877
   Rhea 10076; KEGG R01100; MetaNetX MNXR205884

13. Galactosylglycerol galactohydrolase, EC 3.2.1.22, 3.2.1.23
   galactosylglycerol + H2O => galactose + glycerol  (extracellular)
   Genes: GLA or GLB1
   Evidence: PMID 3569296
   KEGG R01104; MetaNetX MNXR198556

14. UDP-alpha-D-galactose:D-glucose 4-beta-D-galactosyltransferase, EC 2.4.1.22
   glucose + UDP-galactose => H+ + lactose + UDP  (Golgi apparatus)
   Genes: B4GALT1 or B4GALT2 or LALBA
   Rhea 12404; KEGG R00503; MetaNetX MNXR133781

15. ATP:D-tagatose 6-phosphotransferase, EC 2.7.1.3
   ATP + D-tagatose => ADP + D-tagatose-6-phosphate + H+  (cytosol)
   Genes: KHK
   Evidence: PMID 33715524, 246961, 19158351
   Rhea 15513; KEGG R02927; MetaNetX MNXR197852

16. lactase (lactose), EC 3.2.1.108
   H2O + lactose => galactose + glucose  (lysosome)
   Genes: LCT
   KEGG R06114; MetaNetX MNXR205884

17. galactitol:NADP+ 1-oxidoreductase, EC 1.1.1.21
   galactose + H+ + NADPH <=> galactitol + NADP+  (cytosol)
   Genes: AKR1B1
   Rhea 37967; KEGG R01095; MetaNetX MNXR198689

18. MAR20033, EC 5.1.3.3
   galactose => beta-D-galactose  (nucleus)
   Genes: GALM
   Rhea 28675; KEGG R10619; MetaNetX MNXR198309

19. MAR20034, EC 5.1.3.3
   galactose => beta-D-galactose  (cytosol)
   Genes: GALM
   Rhea 28675; KEGG R10619; MetaNetX MNXR198309

Subsystem: Galactose metabolism